Serratia_liquefaciens_S45_bc45_testmultiplegenomes (TheMEMOLab/SalmonMicrobialGenomeAtlas_SMGA), a genome-scale metabolic model of Serratia liquefaciens: subsystems with one or two reactions

Phosphonate and phosphinate metabolism
- (2-Aminoethyl)phosphonate + Pyruvate => L-alanine + Phosphonoacetaldehyde in the cytosol. 2 aminoethylphosphonate pyruvate transaminase, encoded by Serratia_liquefaciens_S45_bc45__testmultiplegenomes.RAST.CDS.4993 or Serratia_liquefaciens_S45_bc45__testmultiplegenomes.RAST.CDS.4992.

Ascorbate and aldarate metabolism
- L-ascorbate-6-phosphate + Water => 3-keto-L-gulonate-6-phosphate + proton in the cytosol. L-ascorbate 6-phosphate lactonase (EC 3.1.1, 3.1.1.-), encoded by Serratia_liquefaciens_S45_bc45__testmultiplegenomes.RAST.CDS.2205 or Serratia_liquefaciens_S45_bc45__testmultiplegenomes.RAST.CDS.2206.

Biosynthesis of siderophore group nonribosomal peptides
- Water + Isochorismate => 2,3-Dihydro-2,3-dihydroxybenzoate + Pyruvate in the cytosol. isochorismatase (EC 3.3.2.1), encoded by Serratia_liquefaciens_S45_bc45__testmultiplegenomes.RAST.CDS.3434 or Serratia_liquefaciens_S45_bc45__testmultiplegenomes.RAST.CDS.3434 or (Serratia_liquefaciens_S45_bc45__testmultiplegenomes.RAST.CDS.3875 or Serratia_liquefaciens_S45_bc45__testmultiplegenomes.RAST.CDS.417).
- 2,3-Dihydro-2,3-dihydroxybenzoate + Nicotinamide adenine dinucleotide <=> 2,3-Dihydroxybenzoate + proton + Nicotinamide adenine dinucleotide - reduced in the cytosol. 2,3-dihydro-2,3-dihydroxybenzoate dehydrogenase (EC 1.3.1.28), encoded by Serratia_liquefaciens_S45_bc45__testmultiplegenomes.RAST.CDS.3435.

Caprolactam degradation
- Water + hexano-6-lactone <=> 6-Hydroxyhexanoate + proton in the cytosol. epsilon-Caprolactone lactonohydrolase, encoded by Serratia_liquefaciens_S45_bc45__testmultiplegenomes.RAST.CDS.2864.

Tetrahydrobiopterin metabolism
- GTP + Water => 7,8-dihydroneopterin 3-triphosphate(4-) + Formate + proton in the cytosol. GTP Cyclohydrolase I (EC 3.5.4.16), encoded by Serratia_liquefaciens_S45_bc45__testmultiplegenomes.RAST.CDS.4402 or Serratia_liquefaciens_S45_bc45__testmultiplegenomes.RAST.CDS.227.

Miscellaneous
- Carbon dioxide + Water <=> proton + Bicarbonate in the cytosol. Carboxylic Acid Dissociation, encoded by Serratia_liquefaciens_S45_bc45__testmultiplegenomes.RAST.CDS.1360 or Serratia_liquefaciens_S45_bc45__testmultiplegenomes.RAST.CDS.247 or Serratia_liquefaciens_S45_bc45__testmultiplegenomes.RAST.CDS.2788.

Squalene and cholesterol synthesis
- Isopentenyl diphosphate <=> Dimethylallyl diphosphate in the cytosol. Isopentenyl-Diphosphate D-Isomerase (EC 5.3.3.2), encoded by Serratia_liquefaciens_S45_bc45__testmultiplegenomes.RAST.CDS.4895.

Aminophosphonate metabolism
- Water + Phosphonoacetaldehyde => Acetaldehyde + hydrogenphosphate in the cytosol. phosphonoacetaldehyde hydrolase, encoded by Serratia_liquefaciens_S45_bc45__testmultiplegenomes.RAST.CDS.4991.

Histone phosphorylation
- proton + Protein N-pros-phosphohistidine + L-Sorbose <=> Protein histidine + L-Sorbose 1-phosphate in the cytosol. Protein-N(pai)-phosphohistidine:sugar N(pai)-phosphotransferase, encoded by Serratia_liquefaciens_S45_bc45__testmultiplegenomes.RAST.CDS.4187.
- galactitol + Protein N-pros-phosphohistidine => Galactitol 1-phosphate + Protein histidine in the cytosol. Protein-N(pai)-phosphohistidine:sugar N(pai)-phosphotransferase, encoded by Serratia_liquefaciens_S45_bc45__testmultiplegenomes.RAST.CDS.4825 or (Serratia_liquefaciens_S45_bc45__testmultiplegenomes.RAST.CDS.5329 or Serratia_liquefaciens_S45_bc45__testmultiplegenomes.RAST.CDS.4829).

Lipoate metabolism
- ATP + Lipoate <=> lipoyl-AMP(1-) + Diphosphate in the cytosol. RE1944 (EC 2.7.7.63, 6.3.1.20), encoded by Serratia_liquefaciens_S45_bc45__testmultiplegenomes.RAST.CDS.4943.

Selenoamino acid metabolism
- ATP + Water + selenomethionine => hydrogenphosphate + Diphosphate + Se-Adenosylselenomethionine in the cytosol. Selenomethionine Adenosyltransferase (EC 2.5.1.6), encoded by Serratia_liquefaciens_S45_bc45__testmultiplegenomes.RAST.CDS.2813.
- ATP + Water + Selenide => AMP + hydrogenphosphate + Selenophosphate in the cytosol. Selenophosphate Synthase (EC 2.7.9.3), encoded by Serratia_liquefaciens_S45_bc45__testmultiplegenomes.RAST.CDS.4296.

Sphingolipid metabolism
- proton + Palmitoyl-CoA (n-C16:0CoA) + L-serine => (2S)-1-hydroxy-3-oxooctadecan-2-aminium + Carbon dioxide + Coenzyme A in the cytosol. Serine C-Palmitoyltransferase (EC 2.3.1.50), encoded by Serratia_liquefaciens_S45_bc45__testmultiplegenomes.RAST.CDS.3889.